Vitamin B12 metabolism in Desulfitobacterium hafniense DCB 2
Subsystem of AGORA2 Desulfitobacterium hafniense DCB 2, a genome-scale metabolic model of Desulfitobacterium hafniense DCB 2, version 2.01. It holds 24 reactions and 19 genes.

- ATP + Cobinamide + H+ <=> Adenosyl cobinamide + triphosphate(5-) in the cytosol. Cobinamide adenyltransferase (EC 2.5.1.17), encoded by DHAF_RS06550 or DHAF_RS13490 or DHAF_RS15010.
- adenosyl-cobyric acid + 1-Aminopropan-2-ol <=> Adenosyl cobinamide + H2O in the cytosol. adenosylcobinamide amidohydrolase (EC 3.5.1.90), encoded by DHAF_RS16240.
- Adenosyl cobinamide + ATP => Adenosyl cobinamide phosphate + ADP + H+ in the cytosol. Adenosyl cobinamide kinase (EC 2.7.1.156), encoded by DHAF_RS16395.
- Adenosyl cobinamide phosphate + GTP + H+ => Adenosine-GDP-cobinamide + Diphosphate in the cytosol. Adenosyl cobinamide phosphate guanyltransferase (EC 2.7.1.156), encoded by DHAF_RS16395.
- Adenosine-GDP-cobinamide + N1-(alpha-D-ribosyl)-5,6-dimethylbenzimidazole => Adenosylcobalamin + GMP + H+ in the cytosol. Adenosylcobalamin 5-phosphate synthase (EC 3.1.3.73), encoded by DHAF_RS16400.
- Adenosyl cobinamide + GTP => Adenosyl cobinamide phosphate + GDP + H+ in the cytosol. Adenosyl cobinamide kinase (GTP) (EC 2.7.1.156), encoded by DHAF_RS16395.
- 2 Cob(I)alamin + H+ + NAD+ <=> 2 Cob(II)alamin + NADH in the cytosol. NADH cobIIalamin oxidoreductase (EC 1.16.1.4), encoded by DHAF_RS01880 or DHAF_RS24390.
- S-Adenosyl-L-methionine + cobalt-precorrin 2 => S-Adenosyl-L-homocysteine + cobalt-precorrin 3 + H+ in the cytosol. precorrin-2 C20-methyltransferase (EC 2.1.1.130), encoded by DHAF_RS06500.
- S-Adenosyl-L-methionine + Precorrin 1 <=> S-Adenosyl-L-homocysteine + dihydrosirohydrochlorin in the cytosol. S adenosyl L methionine precorrin 1 C methyltransferase, encoded by DHAF_RS16730 or DHAF_RS03555.
- S-Adenosyl-L-methionine + Uroporphyrinogen III <=> S-Adenosyl-L-homocysteine + H+ + Precorrin 1 in the cytosol. S adenosyl L methionine uroporphyrinogen III C methyltransferase, encoded by DHAF_RS16730 or DHAF_RS03555.
- S-Adenosyl-L-methionine + dihydrosirohydrochlorin => S-Adenosyl-L-homocysteine + H+ + Precorrin 3 A in the cytosol. precorrin-2 C20-methyltransferase (EC 2.1.1.130), encoded by DHAF_RS06500.
- S-Adenosyl-L-methionine + cobalt-precorrin 3 => S-Adenosyl-L-homocysteine + cobalt-precorrin 4 in the cytosol. precorrin-3B C17-methyltransferase (EC 2.1.1.131), encoded by DHAF_RS06515.
- S-Adenosyl-L-methionine + cobalt-precorrin 4 => S-Adenosyl-L-homocysteine + cobalt-precorrin 5 + H+ in the cytosol. precorrin-4 C11-methyltransferase (EC 2.1.1.133), encoded by DHAF_RS06505.
- cobalt-precorrin 8 <=> Cobyrinate in the cytosol. precorrin-8X methylmutase (EC 5.4.1.2), encoded by DHAF_RS06530.
- 2 S-Adenosyl-L-methionine + Coproporphyrinogen III => 2 CO2 + 2 5-Deoxyadenosine + 2 L-methionine + Protoporphyrinogen IX in the cytosol. Oxygen Independent coproporphyrinogen-III oxidase (EC 1.3.99.22), encoded by DHAF_RS09910.
- ATP + Cob(I)yrinate a,c diamide + H+ => Adenosyl cobyrinate diamide + triphosphate(5-) in the cytosol. cob(I)yrinic acid a,c-diamide adenosyltransferase (EC 2.5.1.17), encoded by DHAF_RS13490 or DHAF_RS06550 or DHAF_RS15010.
- Adenosyl cobyrinate diamide + 4 ATP + 4 L-glutamine + 4 H2O => adenosyl-cobyric acid + 4 ADP + 4 L-glutamate + 4 H+ + 4 phosphate in the cytosol. adenosylcobyric acid synthase (glutamine-hydrolysing) (EC 6.3.5.10), encoded by DHAF_RS06535.
- adenosyl-cobyric acid + 1-Aminopropan-2-ol + ATP => Adenosyl cobinamide + ADP + H+ + phosphate in the cytosol. adenosylcobinamide-phosphate synthase (EC 6.3.1.10), encoded by DHAF_RS06540.
- adenosyl-cobyric acid + D-1-Aminopropan-2-ol O-phosphate + ATP => Adenosyl cobinamide phosphate + ADP + H+ + phosphate in the cytosol. adenosylcobinamide-phosphate synthase (EC 6.3.1.10), encoded by DHAF_RS06540.
- S-Adenosyl-L-methionine + Precorrin 3B => S-Adenosyl-L-homocysteine + 3 H+ + Precorrin 4 in the cytosol. precorrin-3B C17-methyltransferase (EC 2.1.1.131), encoded by DHAF_RS06515.
- S-Adenosyl-L-methionine + Precorrin 4 => S-Adenosyl-L-homocysteine + H+ + Precorrin 5 in the cytosol. precorrin-4 C11-methyltransferase (EC 2.1.1.133), encoded by DHAF_RS06505.
- H+ + Precorrin 8 => Hydrogenobyrinate in the cytosol. precorrin-8X methylmutase (EC 5.4.1.2), encoded by DHAF_RS06530.
- N1-(5-Phospho-alpha-D-ribosyl)-5,6-dimethylbenzimidazole + H2O => phosphate + N1-(alpha-D-ribosyl)-5,6-dimethylbenzimidazole in the cytosol. alpha-ribazole 5-phosphate phosphatase (EC 3.1.3.-), encoded by DHAF_RS15640.
- H+ + L-Threonine O-3-phosphate => D-1-Aminopropan-2-ol O-phosphate + CO2 in the cytosol. threonine-phosphate decarboxylase (EC 4.1.1.81), encoded by DHAF_RS06560.

Genes: DHAF_RS16395, DHAF_RS16240, DHAF_RS06540, DHAF_RS06535, DHAF_RS16400, DHAF_RS06550, DHAF_RS13490, DHAF_RS15010, DHAF_RS01880, DHAF_RS24390, DHAF_RS06500, DHAF_RS06515, DHAF_RS06505, DHAF_RS06530, DHAF_RS09910, DHAF_RS16730, DHAF_RS03555, DHAF_RS15640, DHAF_RS06560